KBase model GCF_001021935.1: Oxidative Phosphorylation
Organism: Xanthomonas translucens pv. undulosa
11 reactions and 23 genes.
The model file names no subsystems; reactions are grouped by the subsystem or pathway that their identifiers have in BiGG, VMH, KEGG or MetaCyc, so a group may be only a fragment of its pathway.

- 2 H+ [cytosol] + H2 [cytosol] + Ubiquinone-8 [cytosol] -> 2 H+ [extracellular space] + Ubiquinol-8 [cytosol]. hydrogenase (ubiquinone-8: 2 protons) (EC 1.18.99.1), encoded by FD63_RS18295 and FD63_RS08565.
- FADH2 + Ubiquinone-8 -> FAD + H+ + Ubiquinol-8 in the cytosol. succinate dehyrdogenase, encoded by (FD63_RS08765 and FD63_RS08760) or FD63_RS08750 or FD63_RS08755.
- NADH + H+ + 2-Demethylmenaquinone 8 -> NAD + 2-Demethylmenaquinol 8 in the cytosol. quinone reductase (EC 1.6.5.2, 1.6.5.3), encoded by FD63_RS02265.
- NADH [cytosol] + NADP [cytosol] + 2 H+ [extracellular space] <-> NAD [cytosol] + NADPH [cytosol] + 2 H+ [cytosol]. NAD(P) transhydrogenase (EC 1.6.1.1), encoded by FD63_RS13710 and FD63_RS13690 and FD63_RS13685.
- L-Lactate + Ubiquinone-8 -> Pyruvate + Ubiquinol-8 in the cytosol. lactate oxidation (EC 1.1.2.3), encoded by FD63_RS00155 and FD63_RS09395.
- 2 H+ [cytosol] + Nitrate [cytosol] + Ubiquinol-8 [cytosol] -> H2O [cytosol] + 2 H+ [extracellular space] + Nitrite [cytosol] + Ubiquinone-8 [cytosol]. Nitrate reductase (Ubiquinol-8) (EC 1.7.99.4), encoded by FD63_RS02730.
- 2 H+ [cytosol] + Nitrate [cytosol] + Menaquinol 8 [cytosol] <-> H2O [cytosol] + 2 H+ [extracellular space] + Nitrite [cytosol] + Menaquinone 8 [cytosol]. Nitrate reductase (Menaquinol-8), encoded by FD63_RS02720 or FD63_RS02730.
- NADH + H+ + Menaquinone 8 -> NAD + Menaquinol 8 in the cytosol. NADH dehydrogenase (menaquinone-8 & 0 protons) (EC 1.6.5.3), encoded by FD63_RS02265.
- 0.5 O2 [cytosol] + 2 H+ [cytosol] + Menaquinol 8 [cytosol] -> H2O [cytosol] + 2 H+ [extracellular space] + Menaquinone 8 [cytosol]. cytochrome oxidase bd (menaquinol-8: 2 protons), encoded by FD63_RS11300 or FD63_RS05230 or (FD63_RS18295 and FD63_RS08565) or FD63_RS11305 or FD63_RS05240 or (FD63_RS18290 and FD63_RS08560) or FD63_RS08750 or FD63_RS05245 or FD63_RS05235.
- Glycerol-3-phosphate + Menaquinone 8 -> Glycerone-phosphate + Menaquinol 8 in the cytosol. glycerol-3-phosphate dehydrogenase (menaquinone-8) (EC 1.1.99.5), encoded by FD63_RS17685.
- L-Lactate + Menaquinone 8 -> Pyruvate + Menaquinol 8 in the cytosol. L-Lactate dehydrogenase (menaquinone) (EC 1.1.2.3), encoded by FD63_RS00155 and FD63_RS09395.